Model Exported from COBRA Toolbox (emilpaulitz/PCM), a genome-scale metabolic model of an organism or community that the file does not name: subsystems with one or two reactions

leucine degradation I
- L-Leucine + 2-KETOGLUTARATE <=> 2K-4CH3-PENTANOATE + L-Glutamate in the dark_Plastid. BRANCHED-CHAINAMINOTRANSFERLEU-RXN:Branched-chain amino acid aminotransferase (EC 2.6.1.42), encoded by COBRAProtein145 [SOLYC01G017610.1] or COBRAProtein177 [SOLYC12G088220.1] or COBRAProtein174 [SOLYC03G043880.2] or COBRAProtein175 [SOLYC04G077240.2] or COBRAProtein149 [SOLYC05G031600.1] or COBRAProtein176 [SOLYC07G021630.2] or COBRAProtein173 [SOLYC02G091970.2] or COBRAProtein172 [SOLYC00G178340.1].
- L-Leucine + 2-KETOGLUTARATE <=> 2K-4CH3-PENTANOATE + L-Glutamate in the light_Plastid. BRANCHED-CHAINAMINOTRANSFERLEU-RXN:Branched-chain amino acid aminotransferase (EC 2.6.1.42), encoded by COBRAProtein145 [SOLYC01G017610.1] or COBRAProtein177 [SOLYC12G088220.1] or COBRAProtein174 [SOLYC03G043880.2] or COBRAProtein175 [SOLYC04G077240.2] or COBRAProtein149 [SOLYC05G031600.1] or COBRAProtein176 [SOLYC07G021630.2] or COBRAProtein173 [SOLYC02G091970.2] or COBRAProtein172 [SOLYC00G178340.1].

pyrimidine ribonucleotides interconversion
- 0.15 H+ + 0.5 UDP + 0.5 aUDP + 0.65 ATP + 0.35 aATP <=> 0.5 UTP + 0.5 aUTP + 0.5 aADP + 0.5 ADP in the light_Cytoplasm. UDPKIN-RXN:NIL (EC 2.7.4.6), encoded by COBRAProtein75 [SOLYC08G008340.2] or COBRAProtein74 [SOLYC06G075470.1] or COBRAProtein77 [SOLYC09G055420.1] or COBRAProtein78 [SOLYC12G049370.1] or COBRAProtein73 [SOLYC06G071960.2] or COBRAProtein71 [SOLYC01G089970.2] or COBRAProtein76 [SOLYC08G082430.2] or COBRAProtein72 [SOLYC03G110960.2].
- 0.15 H+ + 0.5 UDP + 0.5 aUDP + 0.65 ATP + 0.35 aATP <=> 0.5 UTP + 0.5 aUTP + 0.5 aADP + 0.5 ADP in the dark_Cytoplasm. UDPKIN-RXN:NIL (EC 2.7.4.6), encoded by COBRAProtein75 [SOLYC08G008340.2] or COBRAProtein74 [SOLYC06G075470.1] or COBRAProtein77 [SOLYC09G055420.1] or COBRAProtein78 [SOLYC12G049370.1] or COBRAProtein73 [SOLYC06G071960.2] or COBRAProtein71 [SOLYC01G089970.2] or COBRAProtein76 [SOLYC08G082430.2] or COBRAProtein72 [SOLYC03G110960.2].

glycine biosynthesis IV
- L-Threonine => Acetaldehyde + Glycine in the dark_Cytoplasm. THREONINE-ALDOLASE-RXN:Threonine aldolase (EC 4.1.2.5), encoded by COBRAProtein261 [SOLYC04G009960.2].
- L-Threonine => Acetaldehyde + Glycine in the light_Cytoplasm. THREONINE-ALDOLASE-RXN:Threonine aldolase (EC 4.1.2.5), encoded by COBRAProtein261 [SOLYC04G009960.2].

proline degradation II
- NADP + L DELTA1 PYRROLINE 5 CARBOXYLATE + 2 H2O => H+ + NADPH + L-Glutamate in the light_Mitochondrion. RXN-7183:NIL (EC 1.5.1.12), encoded by COBRAProtein360 [SOLYC06G071000.2].
- NADP + L DELTA1 PYRROLINE 5 CARBOXYLATE + 2 H2O => H+ + NADPH + L-Glutamate in the dark_Mitochondrion. RXN-7183:NIL (EC 1.5.1.12), encoded by COBRAProtein360 [SOLYC06G071000.2].

pyruvate fermentation to ethanol II
- Ethanol + NAD <=> H+ + Acetaldehyde + NADH in the light_Cytoplasm. ALCOHOL-DEHYDROG-RXN:NIL (EC 1.1.1.1), encoded by COBRAProtein391 [SOLYC10G009520.2] or COBRAProtein384 [SOLYC05G051010.2] or COBRAProtein379 [SOLYC01G008550.2] or COBRAProtein228 [SOLYC04G064710.2] or COBRAProtein229 [SOLYC04G074530.2] or COBRAProtein385 [SOLYC05G056540.2] or COBRAProtein378 [SOLYC01G008540.2] or COBRAProtein387 [SOLYC07G045080.2] or COBRAProtein381 [SOLYC02G089770.2] or COBRAProtein237 [SOLYC11G071290.1] or COBRAProtein392 [SOLYC11G030720.1] or COBRAProtein383 [SOLYC04G082780.2] or COBRAProtein225 [SOLYC03G044200.2] or COBRAProtein236 [SOLYC08G083280.2] or COBRAProtein376 [SOLYC00G014980.1] or COBRAProtein382 [SOLYC03G097170.2] or COBRAProtein233 [SOLYC06G059740.2] or COBRAProtein377 [SOLYC01G008530.2] or COBRAProtein232 [SOLYC04G082180.2] or COBRAProtein386 [SOLYC06G083480.2] or COBRAProtein235 [SOLYC06G072160.2] or COBRAProtein238 [SOLYC12G094500.1] or COBRAProtein390 [SOLYC09G091700.2] or COBRAProtein380 [SOLYC01G087640.2] or COBRAProtein388 [SOLYC08G005120.2] or COBRAProtein230 [SOLYC04G074540.2] or COBRAProtein231 [SOLYC04G082170.2] or COBRAProtein389 [SOLYC09G064370.2].
- Ethanol + NAD <=> H+ + Acetaldehyde + NADH in the dark_Cytoplasm. ALCOHOL-DEHYDROG-RXN:NIL (EC 1.1.1.1), encoded by COBRAProtein391 [SOLYC10G009520.2] or COBRAProtein384 [SOLYC05G051010.2] or COBRAProtein379 [SOLYC01G008550.2] or COBRAProtein228 [SOLYC04G064710.2] or COBRAProtein229 [SOLYC04G074530.2] or COBRAProtein385 [SOLYC05G056540.2] or COBRAProtein378 [SOLYC01G008540.2] or COBRAProtein387 [SOLYC07G045080.2] or COBRAProtein381 [SOLYC02G089770.2] or COBRAProtein237 [SOLYC11G071290.1] or COBRAProtein392 [SOLYC11G030720.1] or COBRAProtein383 [SOLYC04G082780.2] or COBRAProtein225 [SOLYC03G044200.2] or COBRAProtein236 [SOLYC08G083280.2] or COBRAProtein376 [SOLYC00G014980.1] or COBRAProtein382 [SOLYC03G097170.2] or COBRAProtein233 [SOLYC06G059740.2] or COBRAProtein377 [SOLYC01G008530.2] or COBRAProtein232 [SOLYC04G082180.2] or COBRAProtein386 [SOLYC06G083480.2] or COBRAProtein235 [SOLYC06G072160.2] or COBRAProtein238 [SOLYC12G094500.1] or COBRAProtein390 [SOLYC09G091700.2] or COBRAProtein380 [SOLYC01G087640.2] or COBRAProtein388 [SOLYC08G005120.2] or COBRAProtein230 [SOLYC04G074540.2] or COBRAProtein231 [SOLYC04G082170.2] or COBRAProtein389 [SOLYC09G064370.2].

Fe(III)-reduction and Fe(II) transport
- 2 FeIII + NADH => H+ + 2 FeII + NAD in the dark_Cytoplasm. FERRIC-CHELATE-REDUCTASE-RXN:Ferric-chelate reductase (EC 1.16.1.7), encoded by COBRAProtein424 [SOLYC00G020840.2] or COBRAProtein429 [SOLYC01G094900.1] or COBRAProtein437 [SOLYC07G009340.2] or COBRAProtein431 [SOLYC01G102610.2] or COBRAProtein426 [SOLYC01G005140.2] or COBRAProtein434 [SOLYC03G112320.2] or COBRAProtein432 [SOLYC02G065580.2] or COBRAProtein436 [SOLYC06G036220.1] or COBRAProtein433 [SOLYC03G025840.2] or COBRAProtein438 [SOLYC09G019980.2] or COBRAProtein425 [SOLYC00G026160.2] or COBRAProtein435 [SOLYC05G009950.2] or COBRAProtein428 [SOLYC01G094890.2] or COBRAProtein430 [SOLYC01G094910.2] or COBRAProtein427 [SOLYC01G005150.2].
- 2 FeIII + NADH => H+ + 2 FeII + NAD in the light_Cytoplasm. FERRIC-CHELATE-REDUCTASE-RXN:Ferric-chelate reductase (EC 1.16.1.7), encoded by COBRAProtein424 [SOLYC00G020840.2] or COBRAProtein429 [SOLYC01G094900.1] or COBRAProtein437 [SOLYC07G009340.2] or COBRAProtein431 [SOLYC01G102610.2] or COBRAProtein426 [SOLYC01G005140.2] or COBRAProtein434 [SOLYC03G112320.2] or COBRAProtein432 [SOLYC02G065580.2] or COBRAProtein436 [SOLYC06G036220.1] or COBRAProtein433 [SOLYC03G025840.2] or COBRAProtein438 [SOLYC09G019980.2] or COBRAProtein425 [SOLYC00G026160.2] or COBRAProtein435 [SOLYC05G009950.2] or COBRAProtein428 [SOLYC01G094890.2] or COBRAProtein430 [SOLYC01G094910.2] or COBRAProtein427 [SOLYC01G005150.2].

glutamate biosynthesis V
- 2 H+ + L-Glutamine + 2 Reduced_ferredoxins + 2-KETOGLUTARATE => 2 L-Glutamate + 2 Oxidized_ferredoxins in the light_Plastid. GLUTAMATE-SYNTHASE-FERREDOXIN-RXN:Glutamate synthase (ferredoxin) (EC 1.4.7.1), encoded by COBRAProtein468 [SOLYC03G063560.2].
- 2 H+ + L-Glutamine + 2 Reduced_ferredoxins + 2-KETOGLUTARATE => 2 L-Glutamate + 2 Oxidized_ferredoxins in the dark_Plastid. GLUTAMATE-SYNTHASE-FERREDOXIN-RXN:Glutamate synthase (ferredoxin) (EC 1.4.7.1), encoded by COBRAProtein468 [SOLYC03G063560.2].

glycolate and glyoxylate degradation I
- 0.1 aATP + 0.9 ATP + Glycerate => 0.8 ADP + 0.9 H+ + 3-Phosphoglycerate + 0.2 aADP in the dark_Plastid. GLY3KIN-RXN:Glycerate kinase (EC 2.7.1.31), encoded by COBRAProtein490 [SOLYC03G120430.2].
- 0.1 aATP + 0.9 ATP + Glycerate => 0.8 ADP + 0.9 H+ + 3-Phosphoglycerate + 0.2 aADP in the light_Plastid. GLY3KIN-RXN:Glycerate kinase (EC 2.7.1.31), encoded by COBRAProtein490 [SOLYC03G120430.2].

sulfate reduction I (assimilatory)
- 0.1 aATP + 0.9 ATP + Sulfate + 0.45 H+ => APS + 0.55 PPi + 0.45 bPPI in the light_Plastid. SULFATE-ADENYLYLTRANS-RXN:Sulfate adenylyltransferase (EC 2.7.7.4), encoded by COBRAProtein516 [SOLYC04G076870.2] or COBRAProtein514 [SOLYC03G005250.2] or COBRAProtein515 [SOLYC03G005260.2] or COBRAProtein517 [SOLYC09G082860.2].
- 0.1 aATP + 0.9 ATP + Sulfate + 0.45 H+ => APS + 0.55 PPi + 0.45 bPPI in the dark_Plastid. SULFATE-ADENYLYLTRANS-RXN:Sulfate adenylyltransferase (EC 2.7.7.4), encoded by COBRAProtein516 [SOLYC04G076870.2] or COBRAProtein514 [SOLYC03G005250.2] or COBRAProtein515 [SOLYC03G005260.2] or COBRAProtein517 [SOLYC09G082860.2].

tyrosine biosynthesis I
- NAD + Prephenate => CARBON-DIOXIDE + NADH + P-HYDROXY-PHENYLPYRUVATE in the light_Plastid. PREPHENATEDEHYDROG-RXN:Prephenate dehydrogenase (EC 1.3.1.12), encoded by COBRAProtein546 [SOLYC06G050630.2] or COBRAProtein548 [SOLYC09G011870.1] or COBRAProtein547 [SOLYC07G007590.1].
- NAD + Prephenate => CARBON-DIOXIDE + NADH + P-HYDROXY-PHENYLPYRUVATE in the dark_Plastid. PREPHENATEDEHYDROG-RXN:Prephenate dehydrogenase (EC 1.3.1.12), encoded by COBRAProtein546 [SOLYC06G050630.2] or COBRAProtein548 [SOLYC09G011870.1] or COBRAProtein547 [SOLYC07G007590.1].

phenylalanine biosynthesis I
- Chorismate => Prephenate in the dark_Plastid. CHORISMATEMUT-RXN:Chorismate mutase (EC 5.4.99.5), encoded by COBRAProtein549 [SOLYC02G088460.2] or COBRAProtein550 [SOLYC11G017240.1].
- Chorismate => Prephenate in the light_Plastid. CHORISMATEMUT-RXN:Chorismate mutase (EC 5.4.99.5), encoded by COBRAProtein549 [SOLYC02G088460.2] or COBRAProtein550 [SOLYC11G017240.1].

asparagine biosynthesis II
- L-ASPARTATE + 0.65 ATP + NH3 + 0.35 aATP => H+ + L-Asparagine + 0.35 aPPI + 0.65 PPi + AMP in the light_Cytoplasm. ASNSYNA-RXN:Aspartate--ammonia ligase (EC 6.3.1.1), encoded by COBRAProtein563 [SOLYC09G082780.2] or COBRAProtein560 [SOLYC04G055210.2] or COBRAProtein561 [SOLYC05G012200.2] or COBRAProtein559 [SOLYC01G079880.2] or COBRAProtein562 [SOLYC06G054370.1].
- L-ASPARTATE + 0.65 ATP + NH3 + 0.35 aATP => H+ + L-Asparagine + 0.35 aPPI + 0.65 PPi + AMP in the dark_Cytoplasm. ASNSYNA-RXN:Aspartate--ammonia ligase (EC 6.3.1.1), encoded by COBRAProtein563 [SOLYC09G082780.2] or COBRAProtein560 [SOLYC04G055210.2] or COBRAProtein561 [SOLYC05G012200.2] or COBRAProtein559 [SOLYC01G079880.2] or COBRAProtein562 [SOLYC06G054370.1].

acetyl-CoA biosynthesis (from citrate)
- 0.45 H+ + 0.65 ATP + CO-A + 0.35 aATP + Citrate => OXALACETIC_ACID + 0.5 aADP + 0.5 ADP + 0.7 Pi + 0.3 aPi + ACETYL-COA in the dark_Cytoplasm. ATP-CITRATE-PRO-S--LYASE-RXN:ATP-citrate (pro-S-)-lyase (EC 2.3.3.8), encoded by COBRAProtein593 [SOLYC04G039670.2] or COBRAProtein592 [SOLYC01G101040.2] or COBRAProtein594 [SOLYC05G005160.2] or COBRAProtein591 [SOLYC01G059880.2] or COBRAProtein595 [SOLYC12G099260.1].
- 0.45 H+ + 0.65 ATP + CO-A + 0.35 aATP + Citrate => OXALACETIC_ACID + 0.5 aADP + 0.5 ADP + 0.7 Pi + 0.3 aPi + ACETYL-COA in the light_Cytoplasm. ATP-CITRATE-PRO-S--LYASE-RXN:ATP-citrate (pro-S-)-lyase (EC 2.3.3.8), encoded by COBRAProtein593 [SOLYC04G039670.2] or COBRAProtein592 [SOLYC01G101040.2] or COBRAProtein594 [SOLYC05G005160.2] or COBRAProtein591 [SOLYC01G059880.2] or COBRAProtein595 [SOLYC12G099260.1].

glutamate biosynthesis IV
- H+ + L-Glutamine + NADH + 2-KETOGLUTARATE => NAD + 2 L-Glutamate in the dark_Plastid. GLUTAMATE-SYNTHASE-NADH-RXN:NIL (EC 1.4.1.14), encoded by COBRAProtein656 [SOLYC03G083440.2] or COBRAProtein657 [SOLYC08G044270.2].
- H+ + L-Glutamine + NADH + 2-KETOGLUTARATE => NAD + 2 L-Glutamate in the light_Plastid. GLUTAMATE-SYNTHASE-NADH-RXN:NIL (EC 1.4.1.14), encoded by COBRAProtein656 [SOLYC03G083440.2] or COBRAProtein657 [SOLYC08G044270.2].

arginine biosynthesis II (acetyl cycle)
- L-Glutamate + N-ALPHA-ACETYLORNITHINE => L-ORNITHINE + ACETYL-GLU in the light_Plastid. GLUTAMATE-N-ACETYLTRANSFERASE-RXN:Glutamate N-acetyltransferase (EC 2.3.1.35), encoded by COBRAProtein709 [SOLYC09G010420.2].
- L-Glutamate + N-ALPHA-ACETYLORNITHINE => L-ORNITHINE + ACETYL-GLU in the dark_Plastid. GLUTAMATE-N-ACETYLTRANSFERASE-RXN:Glutamate N-acetyltransferase (EC 2.3.1.35), encoded by COBRAProtein709 [SOLYC09G010420.2].

glycolate and glyoxylate degradation II
- H2O + Glyoxalate + ACETYL-COA => L-Malate + CO-A + H+ in the dark_Peroxisome. MALSYN-RXN:NIL (EC 2.3.3.9), encoded by COBRAProtein719 [SOLYC03G111120.2] or COBRAProtein721 [SOLYC03G111140.2] or COBRAProtein720 [SOLYC03G111130.1].
- H2O + Glyoxalate + ACETYL-COA => L-Malate + CO-A + H+ in the light_Peroxisome. MALSYN-RXN:NIL (EC 2.3.3.9), encoded by COBRAProtein719 [SOLYC03G111120.2] or COBRAProtein721 [SOLYC03G111140.2] or COBRAProtein720 [SOLYC03G111130.1].

tyrosine degradation III
- L-Glutamate + P-HYDROXY-PHENYLPYRUVATE <=> L-Tyrosine + 2-KETOGLUTARATE in the light_Plastid. TYRAMINOTRANS-RXN:Aromatic amino acid transferase (EC 2.6.1.57), encoded by COBRAProtein145 [SOLYC01G017610.1] or COBRAProtein120 [SOLYC08G079750.2] or COBRAProtein113 [SOLYC03G007070.2] or COBRAProtein739 [SOLYC12G096240.1] or COBRAProtein735 [SOLYC07G053710.2] or COBRAProtein736 [SOLYC10G007110.2] or COBRAProtein738 [SOLYC12G088000.1] or COBRAProtein149 [SOLYC05G031600.1] or COBRAProtein737 [SOLYC10G008200.2].
- L-Glutamate + P-HYDROXY-PHENYLPYRUVATE <=> L-Tyrosine + 2-KETOGLUTARATE in the dark_Plastid. TYRAMINOTRANS-RXN:Aromatic amino acid transferase (EC 2.6.1.57), encoded by COBRAProtein145 [SOLYC01G017610.1] or COBRAProtein120 [SOLYC08G079750.2] or COBRAProtein113 [SOLYC03G007070.2] or COBRAProtein739 [SOLYC12G096240.1] or COBRAProtein735 [SOLYC07G053710.2] or COBRAProtein736 [SOLYC10G007110.2] or COBRAProtein738 [SOLYC12G088000.1] or COBRAProtein149 [SOLYC05G031600.1] or COBRAProtein737 [SOLYC10G008200.2].

methionine biosynthesis I
- H2O + L-CYSTATHIONINE => NH3 + Pyruvate + HOMO-CYS in the light_Plastid. CYSTATHIONINE-BETA-LYASE-RXN:Cystathionine β-lyase (EC 4.4.1.8), encoded by COBRAProtein745 [SOLYC10G079720.1] or COBRAProtein742 [SOLYC04G055230.1] or COBRAProtein743 [SOLYC05G021500.1] or COBRAProtein744 [SOLYC08G066620.2].
- H2O + L-CYSTATHIONINE => NH3 + Pyruvate + HOMO-CYS in the dark_Plastid. CYSTATHIONINE-BETA-LYASE-RXN:Cystathionine β-lyase (EC 4.4.1.8), encoded by COBRAProtein745 [SOLYC10G079720.1] or COBRAProtein742 [SOLYC04G055230.1] or COBRAProtein743 [SOLYC05G021500.1] or COBRAProtein744 [SOLYC08G066620.2].

proline biosynthesis
- NADPH [light_Cytoplasm] + 1.3 H+ [light_Cytoplasm] + L-GLUTAMATE-5-P [light_Plastid] => NADP [light_Cytoplasm] + L-GLUTAMATE-GAMMA-SEMIALDEHYDE_c [light_Plastid] + 0.7 Pi [light_Cytoplasm] + 0.3 aPi [light_Cytoplasm]. GLUTSEMIALDEHYDRROG-RXN (EC 1.2.1.41), no gene assigned.
- NADPH [dark_Cytoplasm] + 1.3 H+ [dark_Cytoplasm] + L-GLUTAMATE-5-P [dark_Plastid] => NADP [dark_Cytoplasm] + L-GLUTAMATE-GAMMA-SEMIALDEHYDE_c [dark_Plastid] + 0.7 Pi [dark_Cytoplasm] + 0.3 aPi [dark_Cytoplasm]. GLUTSEMIALDEHYDRROG-RXN (EC 1.2.1.41), no gene assigned.

galactose degradation II
- 0.5 H+ + 0.5 UDP + 0.5 aUDP + Sucrose => UDP_GLUCOSE + FRU in the dark_Cytoplasm. SUCROSE-SYNTHASE-RXN:Sucrose synthase (EC 2.4.1.13), encoded by COBRAProtein791 [SOLYC02G081300.2] or COBRAProtein794 [SOLYC07G042550.2] or COBRAProtein797 [SOLYC12G040700.1] or COBRAProtein795 [SOLYC09G098590.2] or COBRAProtein796 [SOLYC12G009300.1] or COBRAProtein793 [SOLYC07G042520.2] or COBRAProtein792 [SOLYC03G098290.2].
- 0.5 H+ + 0.5 UDP + 0.5 aUDP + Sucrose => UDP_GLUCOSE + FRU in the light_Cytoplasm. SUCROSE-SYNTHASE-RXN:Sucrose synthase (EC 2.4.1.13), encoded by COBRAProtein791 [SOLYC02G081300.2] or COBRAProtein794 [SOLYC07G042550.2] or COBRAProtein797 [SOLYC12G040700.1] or COBRAProtein795 [SOLYC09G098590.2] or COBRAProtein796 [SOLYC12G009300.1] or COBRAProtein793 [SOLYC07G042520.2] or COBRAProtein792 [SOLYC03G098290.2].

fructan degradation
- FRUCTAN + H2O => FRU in the dark_Vacuole. RXN-1841:NIL (EC 3.2.1.80), encoded by COBRAProtein830 [SOLYC06G064620.2].
- FRUCTAN + H2O => FRU in the light_Vacuole. RXN-1841:NIL (EC 3.2.1.80), encoded by COBRAProtein830 [SOLYC06G064620.2].

tetrapyrrole biosynthesis I
- H+ + 0.65 ATP + GLT_tRNAs + 0.35 aATP + L-Glutamate => 0.35 aPPI + 0.65 PPi + Charged GLT tRNAs + AMP in the dark_Cytoplasm. GLURS-RXN:Glutamate--tRNA ligase (EC 6.1.1.17), encoded by COBRAProtein371 [SOLYC01G102410.2] or COBRAProtein844 [SOLYC01G096870.2] or COBRAProtein847 [SOLYC06G068320.2] or COBRAProtein845 [SOLYC01G112290.2] or COBRAProtein846 [SOLYC03G117330.2].
- H+ + 0.65 ATP + GLT_tRNAs + 0.35 aATP + L-Glutamate => 0.35 aPPI + 0.65 PPi + Charged GLT tRNAs + AMP in the light_Cytoplasm. GLURS-RXN:Glutamate--tRNA ligase (EC 6.1.1.17), encoded by COBRAProtein371 [SOLYC01G102410.2] or COBRAProtein844 [SOLYC01G096870.2] or COBRAProtein847 [SOLYC06G068320.2] or COBRAProtein845 [SOLYC01G112290.2] or COBRAProtein846 [SOLYC03G117330.2].

methionine biosynthesis II
- O-PHOSPHO-L-HOMOSERINE + L-Cysteine => Pi + L-CYSTATHIONINE in the light_Plastid. CYSPH-RXN:NIL, no gene assigned.
- O-PHOSPHO-L-HOMOSERINE + L-Cysteine => Pi + L-CYSTATHIONINE in the dark_Plastid. CYSPH-RXN:NIL, no gene assigned.

glycine biosynthesis III
- L-ALPHA-ALANINE + Glyoxalate => Pyruvate + Glycine in the light_Peroxisome. ALANINE--GLYOXYLATE-AMINOTRANSFERASE-RXN:Alanine--glyoxylate aminotransferase (EC 2.6.1.44), encoded by COBRAProtein460 [SOLYC12G099930.1] or COBRAProtein329 [SOLYC08G014610.2] or COBRAProtein872 [SOLYC04G054310.2] or COBRAProtein873 [SOLYC10G076250.1].
- L-ALPHA-ALANINE + Glyoxalate => Pyruvate + Glycine in the dark_Peroxisome. ALANINE--GLYOXYLATE-AMINOTRANSFERASE-RXN:Alanine--glyoxylate aminotransferase (EC 2.6.1.44), encoded by COBRAProtein460 [SOLYC12G099930.1] or COBRAProtein329 [SOLYC08G014610.2] or COBRAProtein872 [SOLYC04G054310.2] or COBRAProtein873 [SOLYC10G076250.1].

GDP-glucose biosynthesis
- GLC-1-P + H+ + 0.35 aGTP + 0.65 GTP => 0.35 aPPI + 0.65 PPi + GDP-D-GLUCOSE in the light_Cytoplasm. 2.7.7.34-RXN:Glucose-1-phosphate guanylyltransferase, no gene assigned.
- GLC-1-P + H+ + 0.35 aGTP + 0.65 GTP => 0.35 aPPI + 0.65 PPi + GDP-D-GLUCOSE in the dark_Cytoplasm. 2.7.7.34-RXN:Glucose-1-phosphate guanylyltransferase, no gene assigned.

citrulline biosynthesis
- L-ORNITHINE + 2-KETOGLUTARATE <=> L GLUTAMATE GAMMA SEMIALDEHYDE + L-Glutamate in the dark_Mitochondrion. ORNITHINE-GLU-AMINOTRANSFORASE-RXN:Ornithine--oxo-acid aminotransferase (EC 2.6.1.13), encoded by COBRAProtein936 [SOLYC08G048450.2].
- L-ORNITHINE + 2-KETOGLUTARATE <=> L GLUTAMATE GAMMA SEMIALDEHYDE + L-Glutamate in the light_Mitochondrion. ORNITHINE-GLU-AMINOTRANSFORASE-RXN:Ornithine--oxo-acid aminotransferase (EC 2.6.1.13), encoded by COBRAProtein936 [SOLYC08G048450.2].

xylan biosynthesis
- UDP-D-XYLOSE => 0.5 H+ + 0.5 UDP + 0.5 aUDP + XYLAN in the light_Cytoplasm. RXN-9104:NIL (EC 2.4.2.24), encoded by COBRAProtein962 [SOLYC09G007420.2] or COBRAProtein961 [SOLYC07G054440.2] or COBRAProtein959 [SOLYC01G067930.2] or COBRAProtein960 [SOLYC02G081890.2].
- UDP-D-XYLOSE => 0.5 H+ + 0.5 UDP + 0.5 aUDP + XYLAN in the dark_Cytoplasm. RXN-9104:NIL (EC 2.4.2.24), encoded by COBRAProtein962 [SOLYC09G007420.2] or COBRAProtein961 [SOLYC07G054440.2] or COBRAProtein959 [SOLYC01G067930.2] or COBRAProtein960 [SOLYC02G081890.2].

valine degradation I
- L-Valine + 2-KETOGLUTARATE <=> L-Glutamate + 2-KETO-ISOVALERATE in the light_Plastid. BRANCHED-CHAINAMINOTRANSFERVAL-RXN:Branched-chain amino acid aminotransferase (EC 2.6.1.42), encoded by COBRAProtein145 [SOLYC01G017610.1] or COBRAProtein177 [SOLYC12G088220.1] or COBRAProtein174 [SOLYC03G043880.2] or COBRAProtein175 [SOLYC04G077240.2] or COBRAProtein149 [SOLYC05G031600.1] or COBRAProtein176 [SOLYC07G021630.2] or COBRAProtein173 [SOLYC02G091970.2] or COBRAProtein172 [SOLYC00G178340.1].
- L-Valine + 2-KETOGLUTARATE <=> L-Glutamate + 2-KETO-ISOVALERATE in the dark_Plastid. BRANCHED-CHAINAMINOTRANSFERVAL-RXN:Branched-chain amino acid aminotransferase (EC 2.6.1.42), encoded by COBRAProtein145 [SOLYC01G017610.1] or COBRAProtein177 [SOLYC12G088220.1] or COBRAProtein174 [SOLYC03G043880.2] or COBRAProtein175 [SOLYC04G077240.2] or COBRAProtein149 [SOLYC05G031600.1] or COBRAProtein176 [SOLYC07G021630.2] or COBRAProtein173 [SOLYC02G091970.2] or COBRAProtein172 [SOLYC00G178340.1].

CDP-diacylglycerol biosynthesis I
- H+ + DIHYDROXY-ACETONE-PHOSPHATE + NADH => GLYCEROL-3P + NAD in the dark_Cytoplasm. GLYC3PDEHYDROGBIOSYN-RXN:Glycerol-3-phosphate dehydrogenase (NAD(P)+) (EC 1.1.1.94), encoded by COBRAProtein988 [SOLYC06G048920.2].
- H+ + DIHYDROXY-ACETONE-PHOSPHATE + NADH => GLYCEROL-3P + NAD in the light_Cytoplasm. GLYC3PDEHYDROGBIOSYN-RXN:Glycerol-3-phosphate dehydrogenase (NAD(P)+) (EC 1.1.1.94), encoded by COBRAProtein988 [SOLYC06G048920.2].

PRPP biosynthesis I
- 0.1 aATP + 0.9 ATP + RIBOSE_5P => 0.9 H+ + 0.2 aPRPP + 0.8 PRPP + AMP in the light_Plastid. PRPPSYN-RXN:NIL (EC 2.7.6.1), encoded by COBRAProtein999 [SOLYC10G007760.2] or COBRAProtein1000 [SOLYC10G024410.1] or COBRAProtein998 [SOLYC08G077200.2] or COBRAProtein997 [SOLYC07G056330.2] or COBRAProtein996 [SOLYC06G061040.2] or COBRAProtein994 [SOLYC04G039620.2] or COBRAProtein995 [SOLYC04G039650.2].
- 0.1 aATP + 0.9 ATP + RIBOSE_5P => 0.9 H+ + 0.2 aPRPP + 0.8 PRPP + AMP in the dark_Plastid. PRPPSYN-RXN:NIL (EC 2.7.6.1), encoded by COBRAProtein999 [SOLYC10G007760.2] or COBRAProtein1000 [SOLYC10G024410.1] or COBRAProtein998 [SOLYC08G077200.2] or COBRAProtein997 [SOLYC07G056330.2] or COBRAProtein996 [SOLYC06G061040.2] or COBRAProtein994 [SOLYC04G039620.2] or COBRAProtein995 [SOLYC04G039650.2].

tyrosine biosynthesis II
- NADP + CPD-659 => L-Tyrosine + NADPH + CARBON-DIOXIDE in the dark_Plastid. RXN-5682:NIL (EC 1.3.1.43), no gene assigned.
- NADP + CPD-659 => L-Tyrosine + NADPH + CARBON-DIOXIDE in the light_Plastid. RXN-5682:NIL (EC 1.3.1.43), no gene assigned.

glutathione redox reactions I
- 2 GSH + HYDROGEN-PEROXIDE => H2O + OXIDIZED-GLUTATHIONE in the light_Plastid. GLUTATHIONE-PEROXIDASE-RXN:NIL (EC 1.11.1.9), encoded by COBRAProtein1006 [SOLYC03G096040.2] or COBRAProtein1008 [SOLYC08G006720.2] or COBRAProtein1005 [SOLYC02G081340.2] or COBRAProtein1011 [SOLYC12G056230.1] or COBRAProtein1012 [SOLYC12G056240.1] or COBRAProtein1009 [SOLYC08G080940.2] or COBRAProtein1010 [SOLYC09G064850.2] or COBRAProtein1007 [SOLYC06G073460.2].
- 2 GSH + HYDROGEN-PEROXIDE => H2O + OXIDIZED-GLUTATHIONE in the dark_Plastid. GLUTATHIONE-PEROXIDASE-RXN:NIL (EC 1.11.1.9), encoded by COBRAProtein1006 [SOLYC03G096040.2] or COBRAProtein1008 [SOLYC08G006720.2] or COBRAProtein1005 [SOLYC02G081340.2] or COBRAProtein1011 [SOLYC12G056230.1] or COBRAProtein1012 [SOLYC12G056240.1] or COBRAProtein1009 [SOLYC08G080940.2] or COBRAProtein1010 [SOLYC09G064850.2] or COBRAProtein1007 [SOLYC06G073460.2].

homocysteine and cysteine interconversion
- H2O + L-CYSTATHIONINE => L-Cysteine + NH3 + 2-OXOBUTANOATE in the dark_Plastid. CYSTAGLY-RXN:Cystathionine γ-lyase (EC 4.4.1.1), encoded by COBRAProtein745 [SOLYC10G079720.1] or COBRAProtein1017 [SOLYC08G083110.2] or COBRAProtein1016 [SOLYC08G008580.2].
- H2O + L-CYSTATHIONINE => L-Cysteine + NH3 + 2-OXOBUTANOATE in the light_Plastid. CYSTAGLY-RXN:Cystathionine γ-lyase (EC 4.4.1.1), encoded by COBRAProtein745 [SOLYC10G079720.1] or COBRAProtein1017 [SOLYC08G083110.2] or COBRAProtein1016 [SOLYC08G008580.2].